MetaCyc:L-valine biosynthesis in an organism or community that the file does not name
Subsystem of Model Exported from COBRA Toolbox (emilpaulitz/PCM), a genome-scale metabolic model of an organism or community that the file does not name. It holds 12 reactions and 4 genes.

- 2 Pyruvate + H+, proton -> 2-Acetolactate + CO2, carbon dioxide in the chloroplast. pyruvate:pyruvate acetaldehydetransferase (decarboxylating); (EC 2.2.1.6), encoded by ATTsu_0_3G44400.
- NADPH + H+, proton + 2-Acetolactate -> NADP+ + (R)-2,3-dihydroxy-3-methylbutanoate in the chloroplast. 2,3-Dihydroxy-3-methylbutanoate:NADP+ oxidoreductase (isomerizing) (EC 1.1.1.86), encoded by ATTsu_0_3G53980.
- (R)-2,3-dihydroxy-3-methylbutanoate -> H2O, water + 3-Methyl-2-oxobutanoate in the chloroplast. 2,3-Dihydroxy-3-methylbutanoate hydro-lyase (EC 4.2.1.9), encoded by ATTsu_0_3G33170.
- H2O, water + 3-Methyl-2-oxobutanoate -> (R)-2,3-dihydroxy-3-methylbutanoate in the chloroplast. 2,3-Dihydroxy-3-methylbutanoate hydro-lyase (reversible) (EC 4.2.1.9), encoded by ATTsu_0_3G33170.
- NADP+ + (R)-2,3-dihydroxy-3-methylbutanoate -> NADPH + H+, proton + 2-Acetolactate in the chloroplast. 2,3-Dihydroxy-3-methylbutanoate:NADP+ oxidoreductase (isomerizing) (reversible) (EC 1.1.1.86), encoded by ATTsu_0_3G53980.
- 2 Pyruvate + H+, proton -> 2-Acetolactate + CO2, carbon dioxide in the chloroplast. pyruvate:pyruvate acetaldehydetransferase (decarboxylating); (EC 2.2.1.6), encoded by ATTsu_0_3G44400.
- NADPH + H+, proton + 2-Acetolactate -> NADP+ + (R)-2,3-dihydroxy-3-methylbutanoate in the chloroplast. (R)-2,3-dihydroxy-3-methylbutanoate:NADP+ oxidoreductase (isomerizing) (reversible) (EC 1.1.1.86), encoded by ATTsu_0_3G53980.
- NADP+ + (R)-2,3-dihydroxy-3-methylbutanoate -> NADPH + H+, proton + 2-Acetolactate in the chloroplast. (R)-2,3-dihydroxy-3-methylbutanoate:NADP+ oxidoreductase (isomerizing) (EC 1.1.1.86), encoded by ATTsu_0_3G53980.
- (R)-2,3-dihydroxy-3-methylbutanoate -> H2O, water + 3-Methyl-2-oxobutanoate in the chloroplast. (R)-2,3-Dihydroxy-3-methylbutanoate hydro-lyase (EC 4.2.1.9), encoded by ATTsu_0_3G33170.
- H2O, water + 3-Methyl-2-oxobutanoate -> (R)-2,3-dihydroxy-3-methylbutanoate in the chloroplast. (R)-2,3-Dihydroxy-3-methylbutanoate hydro-lyase (reversible) (EC 4.2.1.9), encoded by ATTsu_0_3G33170.
- Glutamate + 3-Methyl-2-oxobutanoate -> alpha-Ketoglutarate, 2-Oxoglutarate + L-Valine in the chloroplast. L-Valine:2-oxoglutarate aminotransferase (reversible) (EC 2.6.1.42), encoded by ATTsu_0_3G45470.
- alpha-Ketoglutarate, 2-Oxoglutarate + L-Valine -> Glutamate + 3-Methyl-2-oxobutanoate in the chloroplast. L-Valine:2-oxoglutarate aminotransferase (EC 2.6.1.42), encoded by ATTsu_0_3G45470.